One subsystem of . (ModelSEED/MicrobiomeNotebooks), a genome-scale metabolic model of Alistipes shahii WAL 8301: 3 reactions and 4 genes.
The model file names no subsystems; reactions are grouped by the subsystem or pathway that their identifiers have in BiGG, VMH, KEGG or MetaCyc, so a group may be only a fragment of its pathway.

1. ATP:glycerol 3-phosphotransferase, EC 2.7.1.30
   ATP + Glycerol → ADP + H+ + Glycerol-3-phosphate  (cytosol)
   Genes: PBKEAC_15470

2. Glycerol:NAD+ oxidoreductase, EC 1.1.1.-, 1.1.1.1, 1.1.1.21
   NAD + Glycerol ⇌ NADH + H+ + D-Glyceraldehyde  (cytosol)
   Genes: PBKEAC_03290

3. D-Glyceraldehyde:NAD+ oxidoreductase, EC 1.2.1.3
   H2O + NAD + D-Glyceraldehyde → NADH + 2 H+ + Glycerate  (cytosol)
   Genes: PBKEAC_07300 or PBKEAC_15750 or PBKEAC_15750

Subsystem: Glycerolipid metabolism